Valine, leucine, and isoleucine metabolism in an organism or community that the file does not name
Subsystem of SRR9220114.asm1 (Gibbons-Lab/2021_microbiome_course_data), a genome-scale metabolic model of an organism or community that the file does not name. It holds 23 reactions and 32 genes.
The model file names no subsystems; reactions are grouped by the subsystem or pathway that their identifiers have in BiGG, VMH, KEGG or MetaCyc, so a group may be only a fragment of its pathway.

1. 3-hydroxyisobutyryl-CoA hydrolase, EC 3.1.2.4
   (S)-3-Hydroxyisobutyryl-CoA + H2O -> 3-Hydroxy-2-methylpropanoate + Coenzyme A + H+  (cytosol)
   Genes: k141_23_6

2. 3-hydroxyisobutyrate dehydrogenase, EC 1.1.1.35
   3-Hydroxy-2-methylpropanoate + Nicotinamide adenine dinucleotide -> H+ + (S)-Methylmalonate semialdehyde + Nicotinamide adenine dinucleotide - reduced  (cytosol)
   Genes: k141_266_27

3. Dihydroxy-acid dehydratase (2,3-dihydroxy-3-methylbutanoate), EC 4.2.1.9
   (R)-2,3-Dihydroxy-3-methylbutanoate -> 3-Methyl-2-oxobutanoate + H2O  (cytosol)
   Genes: k141_322_37 or k141_78_7

4. 2-isopropylmalate synthase, EC 2.3.3.13
   3-Methyl-2-oxobutanoate + Acetyl-CoA + H2O -> 3-Carboxy-3-hydroxy-4-methylpentanoate + Coenzyme A + H+  (cytosol)
   Genes: k141_342_36

5. 2-isopropylmalate hydratase, EC 4.2.1.33
   2-Isopropylmaleate + H2O <-> 3-Carboxy-3-hydroxy-4-methylpentanoate  (cytosol)
   Genes: k141_342_38 or k141_342_39 or (k141_342_38 and k141_342_39)

6. Valine transaminase, EC 2.6.1.42, 2.6.1.6
   2-Oxoglutarate + L-Valine <-> 3-Methyl-2-oxobutanoate + L-Glutamate  (cytosol)
   Genes: k141_284_48 or k141_78_6

7. Valine-pyruvate aminotransferase, EC 2.6.1.66
   3-Methyl-2-oxobutanoate + L-Alanine <-> Pyruvate + L-Valine  (cytosol)
   Genes: k141_290_33

8. 2-aceto-2-hydroxybutanoate synthase, EC 2.2.1.6
   2-Oxobutanoate + H+ + Pyruvate -> (S)-2-Aceto-2-hydroxybutanoate + CO2  (cytosol)
   Genes: k141_163_3 or k141_342_33 or k141_342_34 or k141_78_4 or (k141_163_3 and k141_342_33) or (k141_168_28 and k141_168_29) or (k141_264_128 and k141_342_33) or (k141_342_33 and k141_342_34) or (k141_342_33 and k141_78_4) or (k141_78_4 and k141_78_5)

9. Ketol-acid reductoisomerase (2-Acetolactate), EC 1.1.1.86
   (S)-2-Aceto-2-hydroxybutanoate + H+ + Nicotinamide adenine dinucleotide phosphate - reduced <-> (R)-2,3-Dihydroxy-3-methylpentanoate + Nicotinamide adenine dinucleotide phosphate  (cytosol)
   Genes: k141_78_10

10. Dihydroxy-acid dehydratase (2,3-dihydroxy-3-methylpentanoate), EC 4.2.1.9
   (R)-2,3-Dihydroxy-3-methylpentanoate -> (S)-3-Methyl-2-oxopentanoate + H2O  (cytosol)
   Genes: k141_322_37 or k141_78_7

11. Isoleucine transaminase, EC 2.6.1.42
   2-Oxoglutarate + L-Isoleucine <-> (S)-3-Methyl-2-oxopentanoate + L-Glutamate  (cytosol)
   Genes: k141_284_48 or k141_78_6

12. Leucine transaminase, EC 2.6.1.42, 2.6.1.6, 2.6.1.67
   2-Oxoglutarate + L-Leucine <-> 4-Methyl-2-oxopentanoate + L-Glutamate  (cytosol)
   Genes: k141_284_48 or k141_78_6

13. Leucine transaminase (irreversible), EC 2.6.1.42, 2.6.1.6, 2.6.1.67
   4-Methyl-2-oxopentanoate + L-Glutamate -> 2-Oxoglutarate + L-Leucine  (cytosol)
   Genes: k141_78_6 or k141_82_19

14. Acetolactate synthase, EC 2.2.1.6
   H+ + 2 Pyruvate -> (S)-2-Acetolactate + CO2  (cytosol)
   Genes: k141_163_3 or k141_342_33 or k141_342_34 or k141_78_4 or k141_78_8 or (k141_168_28 and k141_168_29) or (k141_264_128 and k141_342_33) or (k141_342_33 and k141_342_34) or (k141_342_33 and k141_78_4) or (k141_78_4 and k141_78_5)

15. Ketol-acid reductoisomerase (2,3-dihydroxy-3-methylbutanoate), EC 1.1.1.383, 1.1.1.86
   (R)-2,3-Dihydroxy-3-methylbutanoate + Nicotinamide adenine dinucleotide phosphate <-> (S)-2-Acetolactate + H+ + Nicotinamide adenine dinucleotide phosphate - reduced  (cytosol)
   Genes: k141_78_10

16. IBHH
   2 methylbutyraldehyde + Nicotinamide adenine dinucleotide - reduced <-> H+ + Isobutanol + Nicotinamide adenine dinucleotide  (cytosol)
   Genes: k141_102_47 or k141_290_11

17. 3-isopropylmalate dehydrogenase, EC 1.1.1.85
   3-Carboxy-2-hydroxy-4-methylpentanoate + Nicotinamide adenine dinucleotide -> 3-Carboxy-4-methyl-2-oxopentanoate + H+ + Nicotinamide adenine dinucleotide - reduced  (cytosol)
   Genes: k141_284_5 or k141_342_37 or k141_42_107

18. 2-Oxo-4-methyl-3-carboxypentanoate decarboxylation, EC 1.1.1.85
   3-Carboxy-4-methyl-2-oxopentanoate + H+ -> 4-Methyl-2-oxopentanoate + CO2  (cytosol)
   Genes: k141_284_5 or k141_342_37 (can also be spontaneous)

19. 3-isopropylmalate dehydratase, EC 4.2.1.33
   3-Carboxy-2-hydroxy-4-methylpentanoate <-> 2-Isopropylmaleate + H2O  (cytosol)
   Genes: k141_342_38 or k141_342_39 or (k141_342_38 and k141_342_39)

20. Isovaleryl CoA synthetase
   3-Methylbutanoic acid + ATP + Coenzyme A -> AMP + Isovaleryl-CoA + Diphosphate  (cytosol)
   Genes: k141_42_6

21. Methylmalonate semialdehyde dehydrogenase, EC 1.2.1.27
   2-Methyl-3-oxopropanoate + Coenzyme A + Nicotinamide adenine dinucleotide -> CO2 + Nicotinamide adenine dinucleotide - reduced + Propanoyl-CoA  (cytosol)
   Genes: k141_153_12 or k141_292_43

22. L-threonine deaminase, EC 4.3.1.19
   L-Threonine -> 2-Oxobutanoate + Ammonium  (cytosol)
   Genes: k141_266_22 or k141_311_79 or k141_342_33 or k141_342_34 or k141_42_121 or k141_78_8

23. Isoleucine biosynthesi step i
   2-Oxobutanoate + Hydroxy ethyl Thiamin diphosphate -> (S)-2-Aceto-2-hydroxybutanoate + Thiamine diphosphate  (cytosol)
   Genes: (k141_168_28 and k141_168_29) or (k141_342_33 and k141_342_34) or (k141_78_4 and k141_78_5)